Pathway: Metabolic pathways - Klebsiella africana (part 9 of 11)
KEGG pathway kar01100
Organism: Klebsiella africana (Prokaryotes > Bacteria > Enterobacteria > Klebsiella)
Genes are placed on KEGG's reference pathway by orthology. The organism may not use every step.

Further reactions
Thiamin diphosphate <=> Thiamin monophosphate. Thiamin diphosphate + H2O <=> Thiamin monophosphate + Orthophosphate (R00615, EC 3.6.1.-). Catalysed by ribosome biogenesis GTPase / thiamine phosphate phosphatase: rsgA.
Thiamin diphosphate <=> Thiamin triphosphate. Thiamin diphosphate + ADP <=> Thiamin triphosphate + AMP (R11319, EC 2.7.4.3). Catalysed by adenylate kinase: adk.
Inositol 1-phosphate <=> myo-Inositol. Inositol 1-phosphate + H2O <=> myo-Inositol + Orthophosphate (R01185, EC 3.1.3.25). Catalysed by myo-inositol-1(or 4)-monophosphatase: suhB, LGL98_18155, LGL98_23410.
myo-Inositol <=> 2,4,6/3,5-Pentahydroxycyclohexanone. myo-Inositol + NAD+ <=> 2,4,6/3,5-Pentahydroxycyclohexanone + NADH + H+ (R01183, EC 1.1.1.18). Catalysed by myo-inositol 2-dehydrogenase / D-chiro-inositol 1-dehydrogenase: LGL98_18795, LGL98_22285.
2,4,6/3,5-Pentahydroxycyclohexanone <=> 3D-3,5/4-Trihydroxycyclohexane-1,2-dione. 2,4,6/3,5-Pentahydroxycyclohexanone <=> 3D-3,5/4-Trihydroxycyclohexane-1,2-dione + H2O (R02782, EC 4.2.1.44). Catalysed by inosose dehydratase: LGL98_12070, iolE (LGL98_18815), iolE (LGL98_22275).
3D-3,5/4-Trihydroxycyclohexane-1,2-dione <=> 5-Deoxy-D-glucuronate. 3D-3,5/4-Trihydroxycyclohexane-1,2-dione + H2O <=> 5-Deoxy-D-glucuronate (R08603, EC 3.7.1.22). Catalysed by 3D-(3,5/4)-trihydroxycyclohexane-1,2-dione acylhydrolase (decyclizing): iolD (LGL98_22290).
5-Deoxy-D-glucuronate <=> 2-Deoxy-5-keto-D-gluconic acid (R08503, EC 5.3.1.30). Catalysed by 5-deoxy-glucuronate isomerase: iolB (LGL98_22310).
Menaquinone <=> Menaquinol. Menaquinone + H+ + NADH <=> Menaquinol + NAD+ (R02964, EC 1.6.5.2). Catalysed by NAD(P)H dehydrogenase (quinone): LGL98_21995; NAD(P)H dehydrogenase (quinone): wrbA (LGL98_16080); NAD(P)H dehydrogenase (quinone): LGL98_22630.
4-Hydroxybenzoate <=> 4-Hydroxybenzaldehyde. 4-Hydroxybenzaldehyde + NAD+ + H2O <=> 4-Hydroxybenzoate + NADH + H+ (R01293, EC 1.2.1.28). Catalysed by benzaldehyde dehydrogenase (NAD): LGL98_11390.
4-Hydroxybenzoate <=> 3,4-Dihydroxybenzoate. 4-Hydroxybenzoate + Oxygen + NADPH + H+ <=> 3,4-Dihydroxybenzoate + NADP+ + H2O (R01298, EC 1.14.13.2). Catalysed by p-hydroxybenzoate 3-monooxygenase: pobA (LGL98_21635).
2-Polyprenyl-6-methoxyphenol <=> 2-Polyprenyl-6-methoxy-1,4-benzoquinone. 2-Polyprenyl-6-methoxyphenol + Oxygen <=> 2-Polyprenyl-6-methoxy-1,4-benzoquinone + H2O (R08773, EC 1.14.13.-). Catalysed by 2-octaprenyl-6-methoxyphenol hydroxylase: ubiH.
2-Polyprenyl-6-methoxy-1,4-benzoquinone <=> 2-Polyprenyl-3-methyl-6-methoxy-1,4-benzoquinone. 2-Polyprenyl-6-methoxy-1,4-benzoquinone + S-Adenosyl-L-methionine <=> 2-Polyprenyl-3-methyl-6-methoxy-1,4-benzoquinone + S-Adenosyl-L-homocysteine (R08774). Catalysed by demethylmenaquinone methyltransferase / 2-methoxy-6-polyprenyl-1,4-benzoquinol methylase: ubiE.
2-Polyprenyl-3-methyl-6-methoxy-1,4-benzoquinone <=> 2-Polyprenyl-3-methyl-5-hydroxy-6-methoxy-1,4-benzoquinone. 2-Polyprenyl-3-methyl-6-methoxy-1,4-benzoquinone + Reduced acceptor + Oxygen <=> 2-Polyprenyl-3-methyl-5-hydroxy-6-methoxy-1,4-benzoquinone + Acceptor + H2O (R08775, EC 1.14.13.-). Catalysed by 3-demethoxyubiquinol 3-hydroxylase: ubiF.
Links Ubiquinol and Ubiquinone. 2 Ubiquinol + Oxygen + 4 H+ <=> 2 Ubiquinone + 2 H2O + 4 H+ (R11325, EC 7.1.1.7). Catalysed by cytochrome bd ubiquinol oxidase subunit I: LGL98_11330, LGL98_15420, cydA (LGL98_17595); cytochrome bd ubiquinol oxidase subunit II: cydB (LGL98_11325), cydB (LGL98_15415), cydB (LGL98_17590).
Links Ubiquinol and Ubiquinone. 2 Ubiquinol + Oxygen + 8 H+ <=> 2 Ubiquinone + 2 H2O + 8 H+ (R11335, EC 7.1.1.3). Catalysed by cytochrome o ubiquinol oxidase subunit II: cyoA (LGL98_19375); cytochrome o ubiquinol oxidase subunit I: cyoB (LGL98_19380).
L-Homocysteine <=> L-Methionine. S-Methyl-L-methionine + L-Homocysteine <=> 2 L-Methionine (R11063, EC 2.1.1.10). Catalysed by homocysteine S-methyltransferase: mmuM (LGL98_19810).
meso-2,6-Diaminoheptanedioate <=> UDP-N-acetylmuramoyl-L-alanyl-gamma-D-glutamyl-meso-2,6-diaminopimelate. ATP + UDP-N-acetylmuramoyl-L-alanyl-D-glutamate + meso-2,6-Diaminoheptanedioate <=> ADP + Orthophosphate + UDP-N-acetylmuramoyl-L-alanyl-gamma-D-glutamyl-meso-2,6-diaminopimelate (R02788, EC 6.3.2.13). Catalysed by UDP-N-acetylmuramoyl-L-alanyl-D-glutamate--2,6-diaminopimelate ligase: murE (LGL98_20990).
UDP-N-acetylmuramoyl-L-alanyl-gamma-D-glutamyl-meso-2,6-diaminopimelate <=> UDP-N-acetylmuramoyl-L-alanyl-D-glutamyl-6-carboxy-L-lysyl-D-alanyl-D-alanine. ATP + UDP-N-acetylmuramoyl-L-alanyl-gamma-D-glutamyl-meso-2,6-diaminopimelate + D-Alanyl-D-alanine <=> ADP + Orthophosphate + UDP-N-acetylmuramoyl-L-alanyl-D-glutamyl-6-carboxy-L-lysyl-D-alanyl-D-alanine (R04617, EC 6.3.2.10). Catalysed by UDP-N-acetylmuramoyl-tripeptide--D-alanyl-D-alanine ligase: murF (LGL98_20985).
UDP-N-acetylmuramoyl-L-alanyl-D-glutamyl-6-carboxy-L-lysyl-D-alanyl-D-alanine <=> Undecaprenyl-diphospho-N-acetylmuramoyl-L-alanyl-D-glutamyl-meso-2,6-diaminopimeloyl-D-alanyl-D-alanine. UDP-N-acetylmuramoyl-L-alanyl-D-glutamyl-6-carboxy-L-lysyl-D-alanyl-D-alanine + di-trans,poly-cis-Undecaprenyl phosphate <=> UMP + Undecaprenyl-diphospho-N-acetylmuramoyl-L-alanyl-D-glutamyl-meso-2,6-diaminopimeloyl-D-alanyl-D-alanine (R05630, EC 2.7.8.13). Catalysed by phospho-N-acetylmuramoyl-pentapeptide-transferase: mraY (LGL98_20980).
Undecaprenyl-diphospho-N-acetylmuramoyl-L-alanyl-D-glutamyl-meso-2,6-diaminopimeloyl-D-alanyl-D-alanine <=> Undecaprenyl-diphospho-N-acetylmuramoyl-(N-acetylglucosamine)-L-alanyl-D-glutamyl-meso-2,6-diaminopimeloyl-D-alanyl-D-alanine. Undecaprenyl-diphospho-N-acetylmuramoyl-L-alanyl-D-glutamyl-meso-2,6-diaminopimeloyl-D-alanyl-D-alanine + UDP-N-acetyl-alpha-D-glucosamine <=> Undecaprenyl-diphospho-N-acetylmuramoyl-(N-acetylglucosamine)-L-alanyl-D-glutamyl-meso-2,6-diaminopimeloyl-D-alanyl-D-alanine + UDP (R05032, EC 2.4.1.227). Catalysed by UDP-N-acetylglucosamine--N-acetylmuramyl-(pentapeptide) pyrophosphoryl-undecaprenol N-acetylglucosamine transferase: murG (LGL98_20965).
UDP-glucose <=> D-Glucose 1-phosphate. UDP-glucose + H2O <=> UMP + D-Glucose 1-phosphate (R00287, EC 3.6.1.9). Catalysed by nucleoside triphosphate diphosphatase: mazG.
Sucrose <=> D-Glucose + D-Fructose. Sucrose + H2O <=> D-Fructose + D-Glucose (R00801, EC 3.2.1.20, 3.2.1.26). Catalysed by alpha-glucosidase: malZ (LGL98_19635); beta-fructofuranosidase: LGL98_04315, LGL98_18760.
alpha,alpha-Trehalose <=> D-Glucose. alpha,alpha-Trehalose + H2O <=> 2 D-Glucose (R00010, EC 3.2.1.28). Catalysed by alpha,alpha-trehalase: LGL98_01245, LGL98_09425.
UDP-glucose <=> alpha,alpha'-Trehalose 6-phosphate. UDP-glucose + alpha-D-Glucose 6-phosphate <=> UDP + alpha,alpha'-Trehalose 6-phosphate (R02737, EC 2.4.1.15). Catalysed by trehalose 6-phosphate synthase: otsA (LGL98_08935).
alpha,alpha'-Trehalose 6-phosphate <=> D-Glucose. H2O + alpha,alpha'-Trehalose 6-phosphate <=> D-Glucose + D-Glucose 6-phosphate (R00837, EC 3.2.1.122, 3.2.1.93). Catalysed by trehalose-6-phosphate hydrolase: treC (LGL98_22420); maltose-6'-phosphate glucosidase: LGL98_00080, LGL98_12765.
alpha,alpha'-Trehalose 6-phosphate <=> alpha,alpha-Trehalose. alpha,alpha'-Trehalose 6-phosphate + H2O <=> alpha,alpha-Trehalose + Orthophosphate (R02778, EC 3.1.3.12). Catalysed by trehalose 6-phosphate phosphatase: otsB (LGL98_08930).
UDP-glucose <=> Cellulose. UDP-glucose + Cellulose <=> UDP + Cellulose (R02889, EC 2.4.1.12). Catalysed by cellulose synthase (UDP-forming): bcsA (LGL98_01125), bcsA (LGL98_01175).
Cellobiose <=> D-Glucose. Cellobiose + H2O <=> 2 D-Glucose (R00306, EC 3.2.1.21). Catalysed by beta-glucosidase: bglX.
Cellodextrin <=> Cellobiose. Cellodextrin + (n-2) H2O <=> (n-2) D-Glucose + Cellobiose (R02887, EC 3.2.1.21). Catalysed by beta-glucosidase: bglX.
beta-D-Glucoside <=> D-Glucose. beta-D-Glucoside + H2O <=> D-Glucose + ROH (R03527, EC 3.2.1.21). Catalysed by beta-glucosidase: bglX.
D-Glucarate <=> 5-Dehydro-4-deoxy-D-glucarate. D-Glucarate <=> 5-Dehydro-4-deoxy-D-glucarate + H2O (R02752, EC 4.2.1.40). Catalysed by glucarate dehydratase: gudD (LGL98_04925).
5-Dehydro-4-deoxy-D-glucarate <=> 2-Hydroxy-3-oxopropanoate. 5-Dehydro-4-deoxy-D-glucarate <=> Pyruvate + 2-Hydroxy-3-oxopropanoate (R02754, EC 4.1.2.20). Catalysed by 2-dehydro-3-deoxyglucarate aldolase: garL.
D-Glucarate <=> 2-Dehydro-3-deoxy-D-glucarate. D-Glucarate <=> 2-Dehydro-3-deoxy-D-glucarate + H2O (R08056, EC 4.2.1.40). Catalysed by glucarate dehydratase: gudD.
L-Gulonate <=> D-Fructuronate. L-Gulonate + NAD+ <=> D-Fructuronate + NADH + H+ (R10848, EC 1.1.1.380). Catalysed by L-gulonate 5-dehydrogenase: LGL98_02535.
3-Dehydro-L-gulonate <=> (4R,5S)-4,5,6-Trihydroxy-2,3-dioxohexanoate. 3-Dehydro-L-gulonate + NAD+ <=> (4R,5S)-4,5,6-Trihydroxy-2,3-dioxohexanoate + NADH + H+ (R02637, EC 1.1.1.130). Catalysed by 3-dehydro-L-gulonate 2-dehydrogenase: yiaK (LGL98_00900).
3-Dehydro-L-gulonate <=> (4R,5S)-4,5,6-Trihydroxy-2,3-dioxohexanoate. 3-Dehydro-L-gulonate + NADP+ <=> (4R,5S)-4,5,6-Trihydroxy-2,3-dioxohexanoate + NADPH + H+ (R02639, EC 1.1.1.130). Catalysed by 3-dehydro-L-gulonate 2-dehydrogenase: yiaK.
3-Dehydro-L-gulonate <=> 3-Dehydro-L-gulonate 6-phosphate. 3-Dehydro-L-gulonate + ATP <=> 3-Dehydro-L-gulonate 6-phosphate + ADP (R07127, EC 2.7.1.53). Catalysed by L-xylulokinase: LGL98_00880.
L-Xylulose <=> L-Xylulose 5-phosphate. ATP + L-Xylulose <=> ADP + L-Xylulose 5-phosphate (R01901, EC 2.7.1.53). Catalysed by L-xylulokinase: LGL98_00880.
L-Xylulose <=> L-Xylulose 1-phosphate. ATP + L-Xylulose <=> ADP + L-Xylulose 1-phosphate (R01902, EC 2.7.1.5). Catalysed by rhamnulokinase: rhaB (LGL98_24600).
L-Xylulose 1-phosphate <=> Glycolaldehyde. L-Xylulose 1-phosphate <=> Glycerone phosphate + Glycolaldehyde (R01785, EC 4.1.2.19). Catalysed by rhamnulose-1-phosphate aldolase: rhaD (LGL98_24610).
L-Arabinose <=> L-Ribulose (R01761, EC 5.3.1.4). Catalysed by L-arabinose isomerase: araA (LGL98_21135).
O-Succinyl-L-homoserine <=> 2-Oxobutanoate. O-Succinyl-L-homoserine + H2O <=> 2-Oxobutanoate + Succinate + Ammonia (R00999, EC 2.5.1.48). Catalysed by cystathionine gamma-synthase: metB.
O-Succinyl-L-homoserine <=> L-Homocysteine. O-Succinyl-L-homoserine + Hydrogen sulfide <=> L-Homocysteine + Succinate (R01288, EC 2.5.1.48). Catalysed by cystathionine gamma-synthase: metB.
Toluate <=> cis-1,2-Dihydroxy-4-methylcyclohexa-3,5-diene-1-carboxylate. Toluate + Oxygen + NADPH + H+ <=> cis-1,2-Dihydroxy-4-methylcyclohexa-3,5-diene-1-carboxylate + NADP+ (R05291, EC 1.14.12.-). Catalysed by benzoate/toluate 1,2-dioxygenase subunit alpha: LGL98_11640; benzoate/toluate 1,2-dioxygenase subunit beta: benB.
cis-1,2-Dihydroxy-4-methylcyclohexa-3,5-diene-1-carboxylate <=> 4-Methylcatechol. cis-1,2-Dihydroxy-4-methylcyclohexa-3,5-diene-1-carboxylate + NADP+ <=> 4-Methylcatechol + CO2 + NADPH + H+ (R05293, EC 1.3.1.67). Catalysed by dihydroxycyclohexadiene carboxylate dehydrogenase: LGL98_11655.
Indolepyruvate <=> Indole-3-acetaldehyde. Indolepyruvate <=> Indole-3-acetaldehyde + CO2 (R01974, EC 4.1.1.74). Catalysed by indolepyruvate decarboxylase: LGL98_06985.
Phenylacetyl-CoA <=> Phenylacetic acid. Phenylacetyl-CoA + H2O <=> Phenylacetic acid + CoA (R09840, EC 3.1.2.-). Catalysed by acyl-CoA thioesterase: paaI (LGL98_13925).
3-Oxoadipyl-CoA <=> 3-Oxoadipate. Succinyl-CoA + 3-Oxoadipate <=> Succinate + 3-Oxoadipyl-CoA (R02990, EC 2.8.3.6). Catalysed by 3-oxoadipate CoA-transferase, alpha subunit: LGL98_13520; 3-oxoadipate CoA-transferase, beta subunit: LGL98_13515.
3,4-Dihydroxyphenylacetaldehyde <=> 3,4-Dihydroxyphenylacetate. 3,4-Dihydroxyphenylacetaldehyde + NAD+ + H2O <=> 3,4-Dihydroxyphenylacetate + NADH + H+ (R03300, EC 1.2.1.39). Catalysed by phenylacetaldehyde dehydrogenase: LGL98_13990, LGL98_18625.
3-Hydroxyanthranilate <=> Cinnavalininate. 2 3-Hydroxyanthranilate + 4 Oxygen <=> Cinnavalininate + 2 Superoxide + 2 Hydrogen peroxide + 2 H+ (R02670, EC 1.11.1.21, 1.11.1.6). Catalysed by catalase: katE (LGL98_14810); catalase-peroxidase: katG.
Nicotinate D-ribonucleotide <=> Nicotinate. Nicotinate D-ribonucleotide + Diphosphate + ADP + Orthophosphate <=> Nicotinate + 5-Phospho-alpha-D-ribose 1-diphosphate + ATP + H2O + H+ (R01724, EC 6.3.4.21). Catalysed by nicotinate phosphoribosyltransferase: pncB (LGL98_16460).
Nicotinate <=> Nicotinamide. Nicotinamide + H2O <=> Nicotinate + Ammonia (R01268, EC 3.5.1.19). Catalysed by nicotinamidase/pyrazinamidase: pncA (LGL98_14985).
Nicotinate D-ribonucleotide <=> Deamino-NAD+. Deamino-NAD+ + H2O <=> AMP + Nicotinate D-ribonucleotide (R03004, EC 3.6.1.22, 3.6.1.9). Catalysed by NAD+ diphosphatase: nudC (LGL98_23780); nucleoside triphosphate diphosphatase: mazG.
Nicotinate D-ribonucleotide <=> Nicotinate D-ribonucleoside. Nicotinate D-ribonucleotide + H2O <=> Nicotinate D-ribonucleoside + Orthophosphate (R03346, EC 3.1.3.5). Catalysed by 5'-nucleotidase: LGL98_17815; 5'/3'-nucleotidase: surE; 5'-nucleotidase / UDP-sugar diphosphatase: ushA.
Nicotinate D-ribonucleoside <=> Nicotinate. Nicotinate D-ribonucleoside + Orthophosphate <=> Nicotinate + alpha-D-Ribose 1-phosphate + H+ (R02295, EC 2.4.2.1). Catalysed by purine-nucleoside phosphorylase: deoD.
NAD+ <=> NADP+. ATP + NAD+ <=> ADP + NADP+ (R00104, EC 2.7.1.23). Catalysed by NAD+ kinase: nadK (LGL98_05960).
NAD+ <=> NADP+. NADPH + NAD+ <=> NADP+ + NADH (R00112, EC 1.6.1.1). Catalysed by NAD(P) transhydrogenase: sthA (LGL98_24420).
NAD+ <=> Nicotinamide. NAD+ + Histone N6-acetyl-L-lysine + H2O <=> Nicotinamide + Histone-L-lysine + O-Acetyl-ADP-ribose + H+ (R10633, EC 2.3.1.286). Catalysed by NAD-dependent protein deacetylase/lipoamidase: cobB (LGL98_15635).
NAD+ <=> Nicotinamide. NAD+ + Protein N6-acetyl-L-lysine + H2O <=> Nicotinamide + Protein lysine + O-Acetyl-ADP-ribose + H+ (R10634, EC 2.3.1.286). Catalysed by NAD-dependent protein deacetylase/lipoamidase: cobB.
NAD+ <=> NADP+. NADPH + NAD+ + H+ <=> NADP+ + NADH + H+ (R13176, EC 7.1.1.1). Catalysed by proton-translocating NAD(P)+ transhydrogenase subunit alpha: pntA (LGL98_12580), pntA (LGL98_13660); proton-translocating NAD(P)+ transhydrogenase subunit beta: pntB (LGL98_12585), pntB (LGL98_13655).
dGDP <=> dGTP. dGTP + Pyruvate <=> dGDP + Phosphoenolpyruvate (R01858, EC 2.7.1.40). Catalysed by pyruvate kinase: pyk, pykF.
dGDP <=> dGMP. ATP + dGMP <=> ADP + dGDP (R02090, EC 2.7.4.8). Catalysed by guanylate kinase: gmk.
dCDP <=> dCMP. ATP + dCMP <=> ADP + dCDP (R01665, EC 2.7.4.25). Catalysed by CMP/dCMP kinase: cmk.
L-Galactonate <=> D-Tagaturonate. L-Galactonate + NAD+ <=> D-Tagaturonate + NADH + H+ (R12146, EC 1.1.1.414). Catalysed by L-galactonate 5-dehydrogenase: LGL98_21680.
L-Alanine <=> D-Alanine (R00401, EC 5.1.1.1). Catalysed by alanine racemase: dadX (LGL98_09390), alr (LGL98_23480).
(1R,6S)-1,6-Dihydroxycyclohexa-2,4-diene-1-carboxylate <=> Benzoate. Benzoate + NADPH + H+ + Oxygen <=> (1R,6S)-1,6-Dihydroxycyclohexa-2,4-diene-1-carboxylate + NADP+ (R05622, EC 1.14.12.10). Catalysed by benzoate/toluate 1,2-dioxygenase subunit alpha: LGL98_11640; benzoate/toluate 1,2-dioxygenase subunit beta: benB.
Formate <=> CO2. Formate + NAD+ <=> H+ + CO2 + NADH (R00519, EC 1.17.1.9). Catalysed by formate dehydrogenase major subunit: fdnG (LGL98_24720); formate dehydrogenase iron-sulfur subunit: fdxH (LGL98_24725); formate dehydrogenase subunit gamma: fdoI (LGL98_24730).
4-Guanidinobutanoate <=> 4-Aminobutanoate. 4-Guanidinobutanoate + H2O <=> 4-Aminobutanoate + Urea (R01990, EC 3.5.3.7). Catalysed by guanidinobutyrase: speB (LGL98_05880).
L-Arginine <=> D-Arginine (R00567, EC 5.1.1.10). Catalysed by amino-acid racemase: LGL98_04350.
Indole <=> L-Tryptophan. L-Serine + Indole <=> L-Tryptophan + H2O (R00674, EC 4.2.1.20). Catalysed by tryptophan synthase alpha chain: trpA; tryptophan synthase beta chain: trpB.
3-Dehydroshikimate <=> Shikimate. Shikimate + PQQ <=> 3-Dehydroshikimate + PQQH2 (R02415, EC 1.1.5.8). Catalysed by quinate dehydrogenase (quinone): LGL98_11215.
Pyridoxal phosphate <=> Pyridoxamine phosphate. Pyridoxamine phosphate + H2O + Oxygen <=> Pyridoxal phosphate + Ammonia + Hydrogen peroxide (R00277, EC 1.4.3.5). Catalysed by pyridoxamine 5'-phosphate oxidase: pdxH.
Pyridoxamine phosphate <=> Pyridoxamine. ATP + Pyridoxamine <=> ADP + Pyridoxamine phosphate (R02493, EC 2.7.1.35). Catalysed by pyridoxine kinase: pdxK, pdxY.
D-Gluconic acid <=> D-Glucono-1,5-lactone. D-Glucono-1,5-lactone + H2O <=> D-Gluconic acid (R01519, EC 3.1.1.17). Catalysed by gluconolactonase: LGL98_00610.
D-Glucono-1,5-lactone <=> D-Glucose. D-Glucose + Ubiquinone <=> D-Glucono-1,5-lactone + Ubiquinol (R06620, EC 1.1.5.2). Catalysed by quinoprotein glucose dehydrogenase: LGL98_20775.
D-Gluconic acid <=> 6-Phospho-D-gluconate. ATP + D-Gluconic acid <=> ADP + 6-Phospho-D-gluconate (R01737, EC 2.7.1.12). Catalysed by gluconokinase: gntK (LGL98_01595), LGL98_21250.
2-Dehydro-3-deoxy-D-gluconate <=> (4S)-4,6-Dihydroxy-2,5-dioxohexanoate. 2-Dehydro-3-deoxy-D-gluconate + NAD+ <=> (4S)-4,6-Dihydroxy-2,5-dioxohexanoate + NADH + H+ (R01542, EC 1.1.1.127). Catalysed by 2-dehydro-3-deoxy-D-gluconate 5-dehydrogenase: kduD (LGL98_04290), kduD (LGL98_14790).
O-Phospho-L-serine <=> L-Cysteine. O-Phospho-L-serine + Hydrogen sulfide <=> L-Cysteine + Orthophosphate (R07274, EC 2.5.1.47). Catalysed by cysteine synthase: cysK, LGL98_19300.
Thiamine <=> 5-(2-Hydroxyethyl)-4-methylthiazole + 4-Amino-5-hydroxymethyl-2-methylpyrimidine. Thiamine + H2O <=> 4-Amino-5-hydroxymethyl-2-methylpyrimidine + 5-(2-Hydroxyethyl)-4-methylthiazole + H+ (R02133, EC 3.5.99.2). Catalysed by thiaminase (transcriptional activator TenA): tenA (LGL98_12045).
Thiamine <=> Thiamin monophosphate. ATP + Thiamine <=> ADP + Thiamin monophosphate (R02134, EC 2.7.1.89). Catalysed by thiamine kinase: thiK (LGL98_15720).
4-Amino-5-aminomethyl-2-methylpyrimidine <=> 4-Amino-5-hydroxymethyl-2-methylpyrimidine. 4-Amino-5-aminomethyl-2-methylpyrimidine + H2O <=> 4-Amino-5-hydroxymethyl-2-methylpyrimidine + Ammonia (R09993, EC 3.5.99.2). Catalysed by thiaminase (transcriptional activator TenA): tenA.
Thymine <=> Thymidine. Thymidine + Orthophosphate <=> Thymine + 2-Deoxy-D-ribose 1-phosphate (R01570, EC 2.4.2.2, 2.4.2.4). Catalysed by thymidine phosphorylase: deoA (LGL98_21515); purine/pyrimidine-nucleoside phosphorylase: ppnP.
Thymidine <=> dTMP. ATP + Thymidine <=> ADP + dTMP (R01567, EC 2.7.1.21). Catalysed by thymidine kinase: tdk (LGL98_09940).
dTTP <=> dTMP. dTTP + H2O <=> dTMP + Diphosphate (R11323, EC 3.6.1.9). Catalysed by nucleoside triphosphate diphosphatase: mazG.
dTMP <=> Thymine. dTMP + H2O <=> Thymine + 2-Deoxy-D-ribose 1-phosphate (R12956, EC 3.2.2.10). Catalysed by pyrimidine/purine-5'-nucleotide nucleosidase: ppnN.
Thymidine <=> dTMP. dTMP + H2O <=> Thymidine + Orthophosphate (R01569, EC 3.1.3.5, 3.1.3.89, 3.1.3.-). Catalysed by 5'-nucleotidase: LGL98_17815; 5'/3'-nucleotidase: surE; 5'-deoxynucleotidase: yfbR; pyrimidine 5'-nucleotidase: yjjG; 5'-nucleotidase / UDP-sugar diphosphatase: ushA.
7,8-Diaminononanoate <=> 8-Amino-7-(carboxyamino)nonanoate. 7,8-Diaminononanoate + CO2 <=> 8-Amino-7-(carboxyamino)nonanoate (R12933, EC 6.3.3.3). Catalysed by dethiobiotin synthetase: bioD.
3-Hydroxypimeloyl-CoA <=> 3-Oxopimeloyl-CoA. 3-Hydroxypimeloyl-CoA + NAD+ <=> 3-Oxopimeloyl-CoA + NADH + H+ (R05305, EC 1.1.1.35). Catalysed by 3-hydroxyacyl-CoA dehydrogenase / enoyl-CoA hydratase / 3-hydroxybutyryl-CoA epimerase: fadJ; 3-hydroxyacyl-CoA dehydrogenase / enoyl-CoA hydratase / 3-hydroxybutyryl-CoA epimerase / enoyl-CoA isomerase: fadB.
3-Oxopimeloyl-CoA <=> Glutaryl-CoA. 3-Oxopimeloyl-CoA + CoA <=> Glutaryl-CoA + Acetyl-CoA (R05586, EC 2.3.1.16). Catalysed by acetyl-CoA acyltransferase: fadI, fadA.
Biotin <=> Biotinyl-5'-AMP. ATP + Biotin <=> Diphosphate + Biotinyl-5'-AMP (R01074, EC 6.3.4.15). Catalysed by BirA family transcriptional regulator, biotin operon repressor / biotin---[acetyl-CoA-carboxylase] ligase: birA (LGL98_23910).
Biotinyl-5'-AMP <=> Holo-[carboxylase]. Biotinyl-5'-AMP + Apo-[carboxylase] <=> AMP + Holo-[carboxylase] (R05145, EC 6.3.4.15). Catalysed by BirA family transcriptional regulator, biotin operon repressor / biotin---[acetyl-CoA-carboxylase] ligase: birA.
Allantoate <=> (S)-Ureidoglycine. Allantoate + H2O <=> (S)-Ureidoglycine + Ammonia + CO2 (R02423, EC 3.5.3.9). Catalysed by allantoate deiminase: hpxK (LGL98_12270).
Urea <=> HCO3-. Urea + 2 H2O <=> HCO3- + 2 Ammonia (R13420, EC 3.5.1.5). Catalysed by urease subunit alpha: ureC (LGL98_03360); urease subunit beta: LGL98_03365; urease subunit gamma: LGL98_03370.
HCO3- <=> CO2. HCO3- + H+ <=> CO2 + H2O (R10092, EC 4.2.1.1). Catalysed by carbonic anhydrase: LGL98_10885, can (LGL98_20760).
(S)-Ureidoglycine <=> Glycine. (S)-Ureidoglycine + Glyoxylate <=> Glycine + Oxalureate (R10908, EC 2.6.1.112). Catalysed by (S)-ureidoglycine---glyoxylate transaminase: LGL98_12265.
Starch <=> Dextrin. Starch <=> Dextrin + Maltose (R02112, EC 3.2.1.1). Catalysed by alpha-amylase: LGL98_00920, amyA (LGL98_08775); maltose alpha-D-glucosyltransferase / alpha-amylase: LGL98_11820.
Maltodextrin <=> Maltose. Maltodextrin + H2O <=> Maltose (R11262, EC 3.2.1.1). Catalysed by alpha-amylase: LGL98_00920, amyA; maltose alpha-D-glucosyltransferase / alpha-amylase: LGL98_11820.
Maltose <=> D-Glucose. Maltose + H2O <=> 2 D-Glucose (R00028, EC 3.2.1.20). Catalysed by alpha-glucosidase: malZ.
Maltose <=> alpha,alpha-Trehalose (R01557, EC 5.4.99.16). Catalysed by maltose alpha-D-glucosyltransferase / alpha-amylase: LGL98_11820.
Maltose <=> D-Glucose. Amylose + n D-Glucose <=> n Maltose (R05196, EC 2.4.1.25). Catalysed by 4-alpha-glucanotransferase: malQ.
Tetrahydrobiopterin <=> 7,8-Dihydrobiopterin. Tetrahydrobiopterin + NADP+ <=> 7,8-Dihydrobiopterin + NADPH + H+ (R11765, EC 1.5.1.3). Catalysed by dihydrofolate reductase: folA.
O-Acetyl-L-serine <=> S-Sulfo-L-cysteine. O-Acetyl-L-serine + Thiosulfate <=> S-Sulfo-L-cysteine + Acetate (R03132, EC 2.5.1.144). Catalysed by S-sulfo-L-cysteine synthase (O-acetyl-L-serine-dependent): cysM (LGL98_06835).
Naringenin 7-O-beta-D-glucoside <=> Naringin. Naringin + H2O <=> Naringenin 7-O-beta-D-glucoside + beta-L-Rhamnose (R13064, EC 3.2.1.40). Catalysed by alpha-L-rhamnosidase: LGL98_11890.
Naringenin <=> Naringenin 7-O-beta-D-glucoside. Naringenin 7-O-beta-D-glucoside + H2O <=> Naringenin + beta-D-Glucose (R13081, EC 3.2.1.21). Catalysed by beta-glucosidase: bglX.
Tyramine <=> 4-Hydroxyphenylacetaldehyde. Tyramine + H2O + Oxygen <=> 4-Hydroxyphenylacetaldehyde + Ammonia + Hydrogen peroxide (R02382, EC 1.4.3.21). Catalysed by primary-amine oxidase: tynA.
L-2,4-Diaminobutanoate <=> 1,3-Diaminopropane. L-2,4-Diaminobutanoate <=> 1,3-Diaminopropane + CO2 (R07650, EC 4.1.1.86). Catalysed by L-2,4-diaminobutyrate decarboxylase: LGL98_12020.
1,3-Diaminopropane <=> 3-Aminopropanal. 1,3-Diaminopropane + Oxygen + H2O <=> 3-Aminopropanal + Ammonia + Hydrogen peroxide (R03139, EC 1.4.3.21). Catalysed by primary-amine oxidase: tynA.
(S)-4-Hydroxymandelonitrile <=> Dhurrin. Dhurrin + H2O <=> (S)-4-Hydroxymandelonitrile + beta-D-Glucose (R10035, EC 3.2.1.21). Catalysed by beta-glucosidase: bglX.
Reduced FMN <=> FMN. Reduced FMN + NADP+ <=> FMN + NADPH + H+ (R05706, EC 1.5.1.38). Catalysed by FMN reductase: ssuE.
Reduced FMN <=> Prenylated FMNH2. Dimethylallyl phosphate + Reduced FMN <=> Prenylated FMNH2 + Orthophosphate (R11225, EC 2.5.1.129). Catalysed by flavin prenyltransferase: LGL98_05190, LGL98_07270.
2-Hydroxyhepta-2,4-dienedioate <=> 2,4-Dihydroxyhept-2-enedioate. 2-Hydroxyhepta-2,4-dienedioate + H2O <=> 2,4-Dihydroxyhept-2-enedioate (R06897, EC 4.2.1.-). Catalysed by 2-oxo-hept-3-ene-1,7-dioate hydratase: hpaH (LGL98_21825).
2-Oxohept-3-enedioate <=> 2,4-Dihydroxyhept-2-enedioate. 2-Oxohept-3-enedioate + H2O <=> 2,4-Dihydroxyhept-2-enedioate (R04132, EC 4.2.1.-). Catalysed by 2-oxo-hept-3-ene-1,7-dioate hydratase: hpaH.
L-Ribulose 5-phosphate <=> L-Ribulose. ATP + L-Ribulose <=> ADP + L-Ribulose 5-phosphate (R02439, EC 2.7.1.16). Catalysed by L-ribulokinase: araB.
S-(Hydroxymethyl)glutathione <=> S-Formylglutathione. S-(Hydroxymethyl)glutathione + NAD+ <=> S-Formylglutathione + NADH + H+ (R06983, EC 1.1.1.284). Catalysed by S-(hydroxymethyl)glutathione dehydrogenase / alcohol dehydrogenase: LGL98_11210.
S-Formylglutathione <=> Formate. S-Formylglutathione + H2O <=> Formate + Glutathione (R00527, EC 3.1.2.12). Catalysed by S-formylglutathione hydrolase: fghA (LGL98_07820).
Molybdoenzyme molybdenum cofactor <=> Guanylyl molybdenum cofactor. Molybdoenzyme molybdenum cofactor + GTP <=> Guanylyl molybdenum cofactor + Diphosphate (R11581, EC 2.7.7.77). Catalysed by molybdenum cofactor guanylyltransferase: mobA (LGL98_24890).
Ureidoacrylate <=> Aminoacrylate. Ureidoacrylate + H2O <=> Aminoacrylate + Carbamate (R09980, EC 3.5.1.110). Catalysed by ureidoacrylate peracid hydrolase: rutB.
Dopamine <=> 3,4-Dihydroxyphenylacetaldehyde. Dopamine + H2O + Oxygen <=> 3,4-Dihydroxyphenylacetaldehyde + Ammonia + Hydrogen peroxide (R04300, EC 1.4.3.21). Catalysed by primary-amine oxidase: tynA.
5-Oxoproline <=> L-Glutamate. ATP + 5-Oxoproline + 2 H2O <=> ADP + Orthophosphate + L-Glutamate (R00251, EC 3.5.2.9). Catalysed by 5-oxoprolinase (ATP-hydrolysing) subunit A: pxpA (LGL98_17655); 5-oxoprolinase (ATP-hydrolysing) subunit B: pxpB (LGL98_17665); 5-oxoprolinase (ATP-hydrolysing) subunit C: LGL98_17660.
Propanoate <=> Propanoyl-CoA. ATP + Propanoate + CoA <=> AMP + Diphosphate + Propanoyl-CoA (R00925, EC 6.2.1.1). Catalysed by acetyl-CoA synthetase: acs.
Propanoate <=> Propanoyl-CoA. Acetyl-CoA + Propanoate <=> Acetate + Propanoyl-CoA (R00928, EC 2.8.3.1). Catalysed by propionate CoA-transferase: LGL98_12700, LGL98_22685.
Propanoate <=> Propanoyl phosphate. ATP + Propanoate <=> ADP + Propanoyl phosphate (R01353, EC 2.7.2.1, 2.7.2.15). Catalysed by acetate kinase: ackA; propionate kinase: tdcD (LGL98_09490); propionate kinase: LGL98_04525.
D-Tagatose 6-phosphate <=> D-Tagatose 1,6-bisphosphate. D-Tagatose 6-phosphate + ATP <=> D-Tagatose 1,6-bisphosphate + ADP (R03236, EC 2.7.1.11). Catalysed by 6-phosphofructokinase 1: pfkA, LGL98_24705; 6-phosphofructokinase 2: pfkB.
D-Tagatose 1,6-bisphosphate <=> D-Glyceraldehyde 3-phosphate. D-Tagatose 1,6-bisphosphate <=> Glycerone phosphate + D-Glyceraldehyde 3-phosphate (R01069, EC 4.1.2.40). Catalysed by tagatose 1,6-diphosphate aldolase GatY/KbaY: LGL98_02925; D-tagatose-1,6-bisphosphate aldolase subunit GatZ/KbaZ: gatZ (LGL98_02905).
D-Tagatose 6-phosphate <=> D-Tagatose 1,6-bisphosphate. CTP + D-Tagatose 6-phosphate <=> CDP + D-Tagatose 1,6-bisphosphate (R03237, EC 2.7.1.11). Catalysed by 6-phosphofructokinase 1: pfkA, LGL98_24705; 6-phosphofructokinase 2: pfkB.
D-Tagatose 6-phosphate <=> D-Tagatose 1,6-bisphosphate. UTP + D-Tagatose 6-phosphate <=> UDP + D-Tagatose 1,6-bisphosphate (R03238, EC 2.7.1.11). Catalysed by 6-phosphofructokinase 1: pfkA, LGL98_24705; 6-phosphofructokinase 2: pfkB.
D-Tagatose 6-phosphate <=> D-Tagatose 1,6-bisphosphate. ITP + D-Tagatose 6-phosphate <=> IDP + D-Tagatose 1,6-bisphosphate (R03239, EC 2.7.1.11). Catalysed by 6-phosphofructokinase 1: pfkA, LGL98_24705; 6-phosphofructokinase 2: pfkB.
myo-Inositol 4-phosphate <=> myo-Inositol. myo-Inositol 4-phosphate + H2O <=> myo-Inositol + Orthophosphate (R01186, EC 3.1.3.25). Catalysed by myo-inositol-1(or 4)-monophosphatase: suhB, LGL98_18155, LGL98_23410.
Glycerone <=> Glycerone phosphate. Phosphoenolpyruvate + Glycerone <=> Pyruvate + Glycerone phosphate (R01012, EC 2.7.1.121). Catalysed by phosphoenolpyruvate---glycerone phosphotransferase subunit DhaK: dhaK (LGL98_03180); phosphoenolpyruvate---glycerone phosphotransferase subunit DhaL: dhaL (LGL98_03175); phosphoenolpyruvate---glycerone phosphotransferase subunit DhaM: dhaM (LGL98_03170).
